AGORA2 Lactobacillus rhamnosus LRHMDP2: Bile acid metabolism
Organism: Lactobacillus rhamnosus LRHMDP2
3 reactions and 6 genes.
Reactions are grouped by the subsystem they have in other AGORA2 strains.

- 7alpha,12alpha-Dihydroxy-3-oxochol-4-enoate <=> H2O + 12alpha-Hydroxy-3-oxochola-4,6-dienoate in the cytoplasm. 7alpha,12alpha-dihydroxy-3-oxochol-4-enoate hydro-lyase, encoded by WP_005715966.1.
- Glycodeoxycholic Acid + H2O => deoxycholic acid + Glycine + H+ in the extracellular. Glycodeoxycholate hydrolysis by bile salt hydrolase (EC 3.5.1.24), encoded by WP_005716197.1 or EL173_RS08010 or WP_005714962.1 or LRHMDP2_RS10670 or LRHMDP2_RS12415.
- H2O + Taurodeoxycholic acid => deoxycholic acid + Taurine in the extracellular. Taurodeoxycholate hydrolysis by bile salt hydrolase (EC 3.5.1.24), encoded by LRHMDP2_RS12415 or WP_005714962.1 or LRHMDP2_RS10670 or EL173_RS08010 or WP_005716197.1.

Genes: WP_005715966.1, WP_005716197.1, EL173_RS08010, WP_005714962.1, LRHMDP2_RS10670, LRHMDP2_RS12415